One subsystem of Aliivibrio_salmonicida_A_NWS_MAG_00012__testmultiplegenomes.RAST.fbamodel (TheMEMOLab/SalmonMicrobialGenomeAtlas_SMGA), a genome-scale metabolic model of Aliivibrio salmonicida: 10 reactions and 10 genes.
The model file names no subsystems; reactions are grouped by the subsystem or pathway that their identifiers have in BiGG, VMH, KEGG or MetaCyc, so a group may be only a fragment of its pathway.

1. pyridoxine 5'-phosphate synthase, EC 2.6.99.2
   1-deoxy-D-xylulose5-phosphate + 3-Amino-2-oxopropyl phosphate → 2 H2O + Phosphate + H+ + Pyridoxine phosphate  (cytosol_0)
   Genes: Aliivibrio_salmonicida_A_NWS_MAG_00012__testmultiplegenomes.RAST.CDS.1044

2. D-erythrose 4-phosphate:NAD+ oxidoreductase, EC 1.2.1.72
   H2O + NAD + D-Erythrose4-phosphate → NADH + 2 H+ + 4-Phosphoerythronate  (cytosol_0)
   Genes: Aliivibrio_salmonicida_A_NWS_MAG_00012__testmultiplegenomes.RAST.CDS.1896

3. 4-phospho-D-erythronate:NAD+ 2-oxidoreductase, EC 1.1.1.290
   NAD + 4-Phosphoerythronate ⇌ NADH + H+ + 2-Oxo-3-hydroxy-4-phosphobutanoate  (cytosol_0)
   Genes: Aliivibrio_salmonicida_A_NWS_MAG_00012__testmultiplegenomes.RAST.CDS.1957

4. O-Phospho-4-hydroxy-L-threonine:2-oxoglutarate aminotransferase, EC 2.6.1.52
   2-Oxoglutarate + 4-(Phosphonooxy)-threonine ⇌ L-Glutamate + 2-Oxo-3-hydroxy-4-phosphobutanoate  (cytosol_0)
   Genes: Aliivibrio_salmonicida_A_NWS_MAG_00012__testmultiplegenomes.RAST.CDS.1758

5. NAD-dependent threonine 4-phosphate dehydrogenase, EC 1.1.1.262
   NAD + 4-(Phosphonooxy)-threonine ⇌ NADH + H+ + 2-Amino-3-oxo-4-phosphonooxybutyrate  (cytosol_0)
   Genes: Aliivibrio_salmonicida_A_NWS_MAG_00012__testmultiplegenomes.RAST.CDS.863 or Aliivibrio_salmonicida_A_NWS_MAG_00012__testmultiplegenomes.RAST.CDS.994

6. O-Phospho-4-hydroxy-L-threonine phospho-lyase (adding water), EC 4.2.3.1
   H2O + 4-(Phosphonooxy)-threonine → Phosphate + 4-Hydroxy-L-threonine  (cytosol_0)
   Genes: Aliivibrio_salmonicida_A_NWS_MAG_00012__testmultiplegenomes.RAST.CDS.769

7. ATP pyridoxine 5 phosphotransferase, EC 2.7.1.-, 2.7.1.35
   ATP + Pyridoxol → ADP + H+ + Pyridoxine phosphate  (cytosol_0)
   Genes: Aliivibrio_salmonicida_A_NWS_MAG_00012__testmultiplegenomes.RAST.CDS.483 or Aliivibrio_salmonicida_A_NWS_MAG_00012__testmultiplegenomes.RAST.CDS.530

8. ATP:pyridoxal 5'-phosphotransferase, EC 2.7.1.35
   ATP + PM → ADP + H+ + Pyridoxamine phosphate  (cytosol_0)
   Genes: Aliivibrio_salmonicida_A_NWS_MAG_00012__testmultiplegenomes.RAST.CDS.530 or Aliivibrio_salmonicida_A_NWS_MAG_00012__testmultiplegenomes.RAST.CDS.483

9. pyridoxal-5'-phosphate phosphohydrolase, EC 3.1.3.74
   H2O + Pyridoxal phosphate → Phosphate + Pyridoxal  (cytosol_0)
   Genes: Aliivibrio_salmonicida_A_NWS_MAG_00012__testmultiplegenomes.RAST.CDS.2822

10. ATP:pyridoxal 5'-phosphotransferase, EC 2.7.1.35
   ATP + Pyridoxal → ADP + Pyridoxal phosphate + H+  (cytosol_0)
   Genes: Aliivibrio_salmonicida_A_NWS_MAG_00012__testmultiplegenomes.RAST.CDS.483 or Aliivibrio_salmonicida_A_NWS_MAG_00012__testmultiplegenomes.RAST.CDS.530

Subsystem: Vitamin B6 metabolism